superpathway of phospholipid biosynthesis I (bacteria) in Acinetobacter baylyi ADP1
Subsystem of iAbaylyiv4 (desmondlun/MOST), a genome-scale metabolic model of Acinetobacter baylyi ADP1. It holds 5 reactions and 6 genes.
The model file names no subsystems; reactions are grouped by the subsystem or pathway that their identifiers have in BiGG, VMH, KEGG or MetaCyc, so a group may be only a fragment of its pathway.

1. cdp-diacylglycerol--glycerol-3-phosphate 3-phosphatidyltransferase
   glycerol-3-phosphate + generic cdp-diacylglycerol => cmp + generic l-1-phosphatidyl-glycerol-phosphate  (cytosol)
   Genes: pgsA

2. phosphatidylglycerophosphatase
   generic l-1-phosphatidyl-glycerol-phosphate + h2o => phosphate + generic l-1-phosphatidyl-glycerol  (cytosol)
   Genes: ACIAD_RS16170 or ACIAD_RS13285 or ACIAD_RS02520

3. cardiolipin synthase
   2 generic l-1-phosphatidyl-glycerol <=> glycerol + cardiolipin  (cytosol)

4. phosphatidylserine decarboxylase
   generic l-1-phosphatidyl-serine => generic l-1-phosphatidyl-ethanolamine + co2  (cytosol)
   Genes: asd

5. glycerol-3-phosphate dehydrogenase (nad(p)+)
   nadp + glycerol-3-phosphate <=> nadph + dihydroxy-acetone-phosphate  (cytosol)
   Genes: ACIAD_RS06050